Toluene degradation in Bacteroides stercoris
Subsystem of 46506.2062 (emmamglass/PATHGENN), a genome-scale metabolic model of Bacteroides stercoris. It holds 6 reactions and 4 genes.
The model file names no subsystems; reactions are grouped by the subsystem or pathway that their identifiers have in BiGG, VMH, KEGG or MetaCyc, so a group may be only a fragment of its pathway.
Identifiers like thc:TCCBUS3UF1_17280 are KEGG genes, often of other species, which seem to stand in for this genome's matching genes.

1. Dienelactone Hydrolase (rxn16084_c), EC 3.1.1.45
   2-Chloro-5-methyl-cis-dienelactone + H2O <=> 2-Chloro-5-methylmaleylacetate + H+  (cytosol)
   Genes: thc:TCCBUS3UF1_17280 or lgl:AO203_08880

2. Dienelactone Hydrolase (rxn16082_c), EC 3.1.1.45
   3-Chloro-2-methylmaleylacetate + H+ => 3-Chloro-2-methyldienelactone + H2O  (cytosol)
   Genes: thc:TCCBUS3UF1_17280 or lgl:AO203_08880

3. 4-Methylmuconolactone lyase (decyclizing) (rxn03612_c), EC 5.5.1.1, 5.5.1.7
   4-Methylmuconolactone => H+ + 3-Methyl-cis,cis-muconate  (cytosol)
   Genes: toy:FO059_13940

4. muconate cycloisomerase (rxn16091_c), EC 5.5.1.1
   3-Methyl-cis,cis-muconate + H+ <=> 3-Methylmuconolactone  (cytosol)
   Genes: toy:FO059_13940

5. Toluene,NADPH:oxogen oxidoreductase (2-hydroxylating) (rxn02540_c), EC 1.14.13.7
   Toluol + NADPH + O2 + H+ => o-Cresol + H2O + NADP  (cytosol)
   Genes: agu:AS4_16410

6. o-Cresol,NADPH:oxogen oxidoreductase (2-hydroxylating) (rxn02577_c), EC 1.14.13.7
   NADPH + O2 + H+ + o-Cresol => 3-Methylcatechol + H2O + NADP  (cytosol)
   Genes: agu:AS4_16410